A KEGG organism pathway
Organism: Mucilaginibacter sabulilitoris (Prokaryotes > Bacteria > Bacteroidota > Mucilaginibacter) (part 1 of 7)
Derived from the reference map by orthology, which does not show that the pathway is active here.

Reaction sequence 1:
1. Acetyl-[acyl-carrier protein] + Malonyl-[acyl-carrier protein] <=> Acetoacetyl-[acp]. Acetyl-[acyl-carrier protein] + Malonyl-[acyl-carrier protein] <=> Acetoacetyl-[acp] + CO2 + Acyl-carrier protein (R04355, EC 2.3.1.179). Catalysed by 3-oxoacyl-[acyl-carrier-protein] synthase II: fabF (SNE25_03500), fabF (SNE25_31295).
2. Acetoacetyl-[acp] <=> (3R)-3-Hydroxybutanoyl-[acyl-carrier protein]. (3R)-3-Hydroxybutanoyl-[acyl-carrier protein] + NADP+ <=> Acetoacetyl-[acp] + NADPH + H+ (R04533, EC 1.1.1.100). Catalysed by 3-oxoacyl-[acyl-carrier protein] reductase: SNE25_00450, SNE25_02890, SNE25_09430, SNE25_26810, SNE25_26815, fabG (SNE25_28495).
3. (3R)-3-Hydroxybutanoyl-[acyl-carrier protein] <=> But-2-enoyl-[acyl-carrier protein]. (3R)-3-Hydroxybutanoyl-[acyl-carrier protein] <=> But-2-enoyl-[acyl-carrier protein] + H2O (R04428, EC 4.2.1.59). Catalysed by UDP-3-O-[3-hydroxymyristoyl] N-acetylglucosamine deacetylase / 3-hydroxyacyl-[acyl-carrier-protein] dehydratase: SNE25_01200.
4. But-2-enoyl-[acyl-carrier protein] <=> Butyryl-[acp]. Butyryl-[acp] + NAD+ <=> But-2-enoyl-[acyl-carrier protein] + NADH + H+ (R04429, EC 1.3.1.9). Catalysed by enoyl-[acyl-carrier protein] reductase I: SNE25_29545; enoyl-[acyl-carrier protein] reductase / trans-2-enoyl-CoA reductase (NAD+): fabV (SNE25_23690). Alternatively: Butyryl-[acp] + NADP+ <=> But-2-enoyl-[acyl-carrier protein] + NADPH + H+ (R04430, EC 1.3.1.10). Catalysed by enoyl-[acyl-carrier protein] reductase I: SNE25_29545.
5. Butyryl-[acp] + Malonyl-[acyl-carrier protein] <=> 3-Oxohexanoyl-[acp]. Butyryl-[acp] + Malonyl-[acyl-carrier protein] <=> 3-Oxohexanoyl-[acp] + CO2 + Acyl-carrier protein (R04952, EC 2.3.1.179). Catalysed by 3-oxoacyl-[acyl-carrier-protein] synthase II: fabF.
6. 3-Oxohexanoyl-[acp] <=> (3R)-3-Hydroxyhexanoyl-[acyl-carrier protein]. (3R)-3-Hydroxyhexanoyl-[acyl-carrier protein] + NADP+ <=> 3-Oxohexanoyl-[acp] + NADPH + H+ (R04953, EC 1.1.1.100). Catalysed by 3-oxoacyl-[acyl-carrier protein] reductase: SNE25_00450, SNE25_02890, SNE25_09430, SNE25_26810, SNE25_26815, fabG.
7. (3R)-3-Hydroxyhexanoyl-[acyl-carrier protein] <=> trans-Hex-2-enoyl-[acp]. (3R)-3-Hydroxyhexanoyl-[acyl-carrier protein] <=> trans-Hex-2-enoyl-[acp] + H2O (R04954, EC 4.2.1.59). Catalysed by UDP-3-O-[3-hydroxymyristoyl] N-acetylglucosamine deacetylase / 3-hydroxyacyl-[acyl-carrier-protein] dehydratase: SNE25_01200.
8. trans-Hex-2-enoyl-[acp] <=> Hexanoyl-[acp]. Hexanoyl-[acp] + NAD+ <=> trans-Hex-2-enoyl-[acp] + NADH + H+ (R04955, EC 1.3.1.9). Catalysed by enoyl-[acyl-carrier protein] reductase I: SNE25_29545; enoyl-[acyl-carrier protein] reductase / trans-2-enoyl-CoA reductase (NAD+): fabV. Alternatively: Hexanoyl-[acp] + NADP+ <=> trans-Hex-2-enoyl-[acp] + NADPH + H+ (R04956, EC 1.3.1.10). Catalysed by enoyl-[acyl-carrier protein] reductase I: SNE25_29545.
9. Hexanoyl-[acp] + Malonyl-[acyl-carrier protein] <=> 3-Oxooctanoyl-[acp]. Hexanoyl-[acp] + Malonyl-[acyl-carrier protein] <=> 3-Oxooctanoyl-[acp] + CO2 + Acyl-carrier protein (R04957, EC 2.3.1.179). Catalysed by 3-oxoacyl-[acyl-carrier-protein] synthase II: fabF.
10. 3-Oxooctanoyl-[acp] <=> (3R)-3-Hydroxyoctanoyl-[acyl-carrier protein]. (3R)-3-Hydroxyoctanoyl-[acyl-carrier protein] + NADP+ <=> 3-Oxooctanoyl-[acp] + NADPH + H+ (R04536, EC 1.1.1.100). Catalysed by 3-oxoacyl-[acyl-carrier protein] reductase: SNE25_00450, SNE25_02890, SNE25_09430, SNE25_26810, SNE25_26815, fabG.
11. (3R)-3-Hydroxyoctanoyl-[acyl-carrier protein] <=> trans-Oct-2-enoyl-[acp]. (3R)-3-Hydroxyoctanoyl-[acyl-carrier protein] <=> trans-Oct-2-enoyl-[acp] + H2O (R04537, EC 4.2.1.59). Catalysed by UDP-3-O-[3-hydroxymyristoyl] N-acetylglucosamine deacetylase / 3-hydroxyacyl-[acyl-carrier-protein] dehydratase: SNE25_01200.
12. trans-Oct-2-enoyl-[acp] <=> Octanoyl-[acp]. Octanoyl-[acp] + NAD+ <=> trans-Oct-2-enoyl-[acp] + NADH + H+ (R04958, EC 1.3.1.9). Catalysed by enoyl-[acyl-carrier protein] reductase I: SNE25_29545; enoyl-[acyl-carrier protein] reductase / trans-2-enoyl-CoA reductase (NAD+): fabV. Alternatively: Octanoyl-[acp] + NADP+ <=> trans-Oct-2-enoyl-[acp] + NADPH + H+ (R04959, EC 1.3.1.10). Catalysed by enoyl-[acyl-carrier protein] reductase I: SNE25_29545.
13. Octanoyl-[acp] + Malonyl-[acyl-carrier protein] <=> 3-Oxodecanoyl-[acp]. Octanoyl-[acp] + Malonyl-[acyl-carrier protein] <=> 3-Oxodecanoyl-[acp] + CO2 + Acyl-carrier protein (R04960, EC 2.3.1.179). Catalysed by 3-oxoacyl-[acyl-carrier-protein] synthase II: fabF.
14. 3-Oxodecanoyl-[acp] <=> (3R)-3-Hydroxydecanoyl-[acyl-carrier protein]. (3R)-3-Hydroxydecanoyl-[acyl-carrier protein] + NADP+ <=> 3-Oxodecanoyl-[acp] + NADPH (R04534, EC 1.1.1.100). Catalysed by 3-oxoacyl-[acyl-carrier protein] reductase: SNE25_00450, SNE25_02890, SNE25_09430, SNE25_26810, SNE25_26815, fabG.
15. (3R)-3-Hydroxydecanoyl-[acyl-carrier protein] <=> trans-Dec-2-enoyl-[acp]. (3R)-3-Hydroxydecanoyl-[acyl-carrier protein] <=> trans-Dec-2-enoyl-[acp] + H2O (R04535, EC 4.2.1.59). Catalysed by UDP-3-O-[3-hydroxymyristoyl] N-acetylglucosamine deacetylase / 3-hydroxyacyl-[acyl-carrier-protein] dehydratase: SNE25_01200.
16. trans-Dec-2-enoyl-[acp] <=> Decanoyl-[acp]. Decanoyl-[acp] + NAD+ <=> trans-Dec-2-enoyl-[acp] + NADH + H+ (R04961, EC 1.3.1.9). Catalysed by enoyl-[acyl-carrier protein] reductase I: SNE25_29545; enoyl-[acyl-carrier protein] reductase / trans-2-enoyl-CoA reductase (NAD+): fabV. Alternatively: Decanoyl-[acp] + NADP+ <=> trans-Dec-2-enoyl-[acp] + NADPH + H+ (R04962, EC 1.3.1.10). Catalysed by enoyl-[acyl-carrier protein] reductase I: SNE25_29545.
17. Decanoyl-[acp] + Malonyl-[acyl-carrier protein] <=> 3-Oxododecanoyl-[acp]. Decanoyl-[acp] + Malonyl-[acyl-carrier protein] <=> 3-Oxododecanoyl-[acp] + CO2 + Acyl-carrier protein (R04963, EC 2.3.1.179). Catalysed by 3-oxoacyl-[acyl-carrier-protein] synthase II: fabF.
18. 3-Oxododecanoyl-[acp] <=> (3R)-3-Hydroxydodecanoyl-[acyl-carrier protein]. (3R)-3-Hydroxydodecanoyl-[acyl-carrier protein] + NADP+ <=> 3-Oxododecanoyl-[acp] + NADPH + H+ (R04964, EC 1.1.1.100). Catalysed by 3-oxoacyl-[acyl-carrier protein] reductase: SNE25_00450, SNE25_02890, SNE25_09430, SNE25_26810, SNE25_26815, fabG.
19. (3R)-3-Hydroxydodecanoyl-[acyl-carrier protein] <=> trans-Dodec-2-enoyl-[acp]. (3R)-3-Hydroxydodecanoyl-[acyl-carrier protein] <=> trans-Dodec-2-enoyl-[acp] + H2O (R04965, EC 4.2.1.59). Catalysed by UDP-3-O-[3-hydroxymyristoyl] N-acetylglucosamine deacetylase / 3-hydroxyacyl-[acyl-carrier-protein] dehydratase: SNE25_01200.
20. trans-Dodec-2-enoyl-[acp] <=> Dodecanoyl-[acyl-carrier protein]. Dodecanoyl-[acyl-carrier protein] + NAD+ <=> trans-Dodec-2-enoyl-[acp] + NADH + H+ (R04724, EC 1.3.1.9). Catalysed by enoyl-[acyl-carrier protein] reductase I: SNE25_29545; enoyl-[acyl-carrier protein] reductase / trans-2-enoyl-CoA reductase (NAD+): fabV. Alternatively: Dodecanoyl-[acyl-carrier protein] + NADP+ <=> trans-Dodec-2-enoyl-[acp] + NADPH + H+ (R04725, EC 1.3.1.10). Catalysed by enoyl-[acyl-carrier protein] reductase I: SNE25_29545.
21. Dodecanoyl-[acyl-carrier protein] + Malonyl-[acyl-carrier protein] <=> 3-Oxotetradecanoyl-[acp]. Dodecanoyl-[acyl-carrier protein] + Malonyl-[acyl-carrier protein] <=> 3-Oxotetradecanoyl-[acp] + CO2 + Acyl-carrier protein (R04726, EC 2.3.1.179). Catalysed by 3-oxoacyl-[acyl-carrier-protein] synthase II: fabF.
22. 3-Oxotetradecanoyl-[acp] <=> (3R)-3-Hydroxytetradecanoyl-[acyl-carrier protein]. (3R)-3-Hydroxytetradecanoyl-[acyl-carrier protein] + NADP+ <=> 3-Oxotetradecanoyl-[acp] + NADPH + H+ (R04566, EC 1.1.1.100). Catalysed by 3-oxoacyl-[acyl-carrier protein] reductase: SNE25_00450, SNE25_02890, SNE25_09430, SNE25_26810, SNE25_26815, fabG.
23. (3R)-3-Hydroxytetradecanoyl-[acyl-carrier protein] <=> trans-Tetradec-2-enoyl-[acp]. (3R)-3-Hydroxytetradecanoyl-[acyl-carrier protein] <=> trans-Tetradec-2-enoyl-[acp] + H2O (R04568, EC 4.2.1.59). Catalysed by UDP-3-O-[3-hydroxymyristoyl] N-acetylglucosamine deacetylase / 3-hydroxyacyl-[acyl-carrier-protein] dehydratase: SNE25_01200.
24. trans-Tetradec-2-enoyl-[acp] <=> Tetradecanoyl-[acp]. Tetradecanoyl-[acp] + NAD+ <=> trans-Tetradec-2-enoyl-[acp] + NADH + H+ (R04966, EC 1.3.1.9). Catalysed by enoyl-[acyl-carrier protein] reductase I: SNE25_29545; enoyl-[acyl-carrier protein] reductase / trans-2-enoyl-CoA reductase (NAD+): fabV. Alternatively: Tetradecanoyl-[acp] + NADP+ <=> trans-Tetradec-2-enoyl-[acp] + NADPH + H+ (R04967, EC 1.3.1.10). Catalysed by enoyl-[acyl-carrier protein] reductase I: SNE25_29545.
25. Tetradecanoyl-[acp] + Malonyl-[acyl-carrier protein] <=> 3-Oxohexadecanoyl-[acp]. Tetradecanoyl-[acp] + Malonyl-[acyl-carrier protein] <=> 3-Oxohexadecanoyl-[acp] + CO2 + Acyl-carrier protein (R04968, EC 2.3.1.179). Catalysed by 3-oxoacyl-[acyl-carrier-protein] synthase II: fabF.
26. 3-Oxohexadecanoyl-[acp] <=> (3R)-3-Hydroxypalmitoyl-[acyl-carrier protein]. (3R)-3-Hydroxypalmitoyl-[acyl-carrier protein] + NADP+ <=> 3-Oxohexadecanoyl-[acp] + NADPH + H+ (R04543, EC 1.1.1.100). Catalysed by 3-oxoacyl-[acyl-carrier protein] reductase: SNE25_00450, SNE25_02890, SNE25_09430, SNE25_26810, SNE25_26815, fabG.
27. (3R)-3-Hydroxypalmitoyl-[acyl-carrier protein] <=> trans-Hexadec-2-enoyl-[acp]. (3R)-3-Hydroxypalmitoyl-[acyl-carrier protein] <=> trans-Hexadec-2-enoyl-[acp] + H2O (R04544, EC 4.2.1.59). Catalysed by UDP-3-O-[3-hydroxymyristoyl] N-acetylglucosamine deacetylase / 3-hydroxyacyl-[acyl-carrier-protein] dehydratase: SNE25_01200.
28. trans-Hexadec-2-enoyl-[acp] <=> Hexadecanoyl-[acp]. Hexadecanoyl-[acp] + NAD+ <=> trans-Hexadec-2-enoyl-[acp] + NADH + H+ (R04969, EC 1.3.1.9). Catalysed by enoyl-[acyl-carrier protein] reductase I: SNE25_29545; enoyl-[acyl-carrier protein] reductase / trans-2-enoyl-CoA reductase (NAD+): fabV. Alternatively: Hexadecanoyl-[acp] + NADP+ <=> trans-Hexadec-2-enoyl-[acp] + NADPH + H+ (R04970, EC 1.3.1.10). Catalysed by enoyl-[acyl-carrier protein] reductase I: SNE25_29545.

Reaction sequence 2 (genes listed for only part of it):
1. GTP <=> Formamidopyrimidine nucleoside triphosphate. GTP + H2O <=> Formamidopyrimidine nucleoside triphosphate (R00428, EC 3.5.4.16). Catalysed by GTP cyclohydrolase IA: folE (SNE25_03845).
2. Formamidopyrimidine nucleoside triphosphate <=> 2,5-Diaminopyrimidine nucleoside triphosphate. Formamidopyrimidine nucleoside triphosphate + H2O <=> 2,5-Diaminopyrimidine nucleoside triphosphate + Formate (R05046, EC 3.5.4.16). Catalysed by GTP cyclohydrolase IA: folE.
3. 2,5-Diaminopyrimidine nucleoside triphosphate <=> 2,5-Diamino-6-(5'-triphosphoryl-3',4'-trihydroxy-2'-oxopentyl)-amino-4-oxopyrimidine (R05048, EC 3.5.4.16). Catalysed by GTP cyclohydrolase IA: folE.
4. 2,5-Diamino-6-(5'-triphosphoryl-3',4'-trihydroxy-2'-oxopentyl)-amino-4-oxopyrimidine <=> 7,8-Dihydroneopterin 3'-triphosphate. 7,8-Dihydroneopterin 3'-triphosphate + H2O <=> 2,5-Diamino-6-(5'-triphosphoryl-3',4'-trihydroxy-2'-oxopentyl)-amino-4-oxopyrimidine (R04639, EC 3.5.4.16). Catalysed by GTP cyclohydrolase IA: folE.
5. 7,8-Dihydroneopterin 3'-triphosphate <=> Dihydroneopterin phosphate. Reaction R04638. No gene is listed for this step.
6. Dihydroneopterin phosphate <=> 7,8-Dihydroneopterin. Reaction R04621. No gene is listed for this step.
  Alternative to steps 5-6: 7,8-Dihydroneopterin 3'-triphosphate <=> 7,8-Dihydroneopterin. 7,8-Dihydroneopterin 3'-triphosphate + 3 H2O <=> 7,8-Dihydroneopterin + 3 Orthophosphate (R04620, EC 3.1.3.1). Catalysed by alkaline phosphatase: SNE25_21525.
7. 7,8-Dihydroneopterin <=> 6-(Hydroxymethyl)-7,8-dihydropterin. 7,8-Dihydroneopterin <=> Glycolaldehyde + 6-(Hydroxymethyl)-7,8-dihydropterin (R03504, EC 4.1.2.25). Catalysed by 7,8-dihydroneopterin aldolase/epimerase/oxygenase: folB (SNE25_17670).
8. 6-(Hydroxymethyl)-7,8-dihydropterin <=> 6-Hydroxymethyl-7,8-dihydropterin diphosphate. ATP + 6-(Hydroxymethyl)-7,8-dihydropterin <=> AMP + 6-Hydroxymethyl-7,8-dihydropterin diphosphate (R03503, EC 2.7.6.3). Catalysed by 2-amino-4-hydroxy-6-hydroxymethyldihydropteridine diphosphokinase: folK (SNE25_24705).
9. From the product of step 7: 6-(Hydroxymethyl)-7,8-dihydropterin <=> Dihydropteroate. 6-(Hydroxymethyl)-7,8-dihydropterin + 4-Aminobenzoate <=> Dihydropteroate + H2O (R03066, EC 2.5.1.15). Catalysed by dihydropteroate synthase: folP (SNE25_31555).
10. From the product of step 8: 6-Hydroxymethyl-7,8-dihydropterin diphosphate <=> Dihydropteroate. 6-Hydroxymethyl-7,8-dihydropterin diphosphate + 4-Aminobenzoate <=> Diphosphate + Dihydropteroate (R03067, EC 2.5.1.15). Catalysed by dihydropteroate synthase: folP.
11. Dihydropteroate <=> Dihydrofolate. ATP + Dihydropteroate + L-Glutamate <=> ADP + Orthophosphate + Dihydrofolate (R02237, EC 6.3.2.12, 6.3.2.17). Catalysed by dihydrofolate synthase / folylpolyglutamate synthase: SNE25_10685.
12. Dihydrofolate <=> Tetrahydrofolate. Tetrahydrofolate + NAD+ <=> Dihydrofolate + NADH + H+ (R00936, EC 1.5.1.3). Catalysed by dihydrofolate reductase: SNE25_24830. Alternatively: Tetrahydrofolate + NADP+ <=> Dihydrofolate + NADPH + H+ (R00939, EC 1.5.1.3). Catalysed by dihydrofolate reductase: SNE25_24830.

Reaction sequence 3:
1. beta-D-Glucose 6-phosphate <=> D-Glucono-1,5-lactone 6-phosphate. beta-D-Glucose 6-phosphate + NADP+ <=> D-Glucono-1,5-lactone 6-phosphate + NADPH + H+ (R02736, EC 1.1.1.363, 1.1.1.49). Catalysed by glucose-6-phosphate 1-dehydrogenase: zwf (SNE25_05245). Alternatively: beta-D-Glucose 6-phosphate + NAD+ <=> D-Glucono-1,5-lactone 6-phosphate + NADH + H+ (R10907, EC 1.1.1.363). Catalysed by glucose-6-phosphate 1-dehydrogenase: zwf.
2. D-Glucono-1,5-lactone 6-phosphate <=> 6-Phospho-D-gluconate. D-Glucono-1,5-lactone 6-phosphate + H2O <=> 6-Phospho-D-gluconate (R02035, EC 3.1.1.31). Catalysed by 6-phosphogluconolactonase: pgl (SNE25_05250); 6-phosphogluconolactonase: SNE25_00760.
3. 6-Phospho-D-gluconate <=> D-Ribulose 5-phosphate. 6-Phospho-D-gluconate + NADP+ <=> D-Ribulose 5-phosphate + CO2 + NADPH + H+ (R01528, EC 1.1.1.44). Catalysed by 6-phosphogluconate dehydrogenase: gndA (SNE25_05240). Alternatively: 6-Phospho-D-gluconate + NAD+ <=> D-Ribulose 5-phosphate + CO2 + NADH + H+ (R10221, EC 1.1.1.343). Catalysed by 6-phosphogluconate dehydrogenase: gndA.
4. D-Ribulose 5-phosphate <=> D-Xylulose 5-phosphate (R01529, EC 5.1.3.1). Catalysed by ribulose-phosphate 3-epimerase: rpe (SNE25_16670).
5. From the product of step 3: D-Ribulose 5-phosphate <=> D-Ribose 5-phosphate. D-Ribose 5-phosphate <=> D-Ribulose 5-phosphate (R01056, EC 5.3.1.6). Catalysed by ribose 5-phosphate isomerase A: rpiA (SNE25_05225), rpiA (SNE25_26740); ribose 5-phosphate isomerase B: rpiB (SNE25_03720).
6. D-Ribose 5-phosphate + D-Xylulose 5-phosphate <=> Sedoheptulose 7-phosphate + D-Glyceraldehyde 3-phosphate. Sedoheptulose 7-phosphate + D-Glyceraldehyde 3-phosphate <=> D-Ribose 5-phosphate + D-Xylulose 5-phosphate (R01641, EC 2.2.1.1). Catalysed by transketolase: SNE25_00900, SNE25_00905, tkt (SNE25_05220), SNE25_10190, SNE25_10195, SNE25_14490, SNE25_14495.
7. Sedoheptulose 7-phosphate + D-Glyceraldehyde 3-phosphate <=> D-Erythrose 4-phosphate + D-Fructose 6-phosphate (R08575, EC 2.2.1.2). Catalysed by transaldolase: tal (SNE25_05230), tal (SNE25_15490).
8. D-Erythrose 4-phosphate + D-Xylulose 5-phosphate <=> D-Fructose 6-phosphate + D-Glyceraldehyde 3-phosphate. D-Fructose 6-phosphate + D-Glyceraldehyde 3-phosphate <=> D-Erythrose 4-phosphate + D-Xylulose 5-phosphate (R01067, EC 2.2.1.1). Catalysed by transketolase: SNE25_00900, SNE25_00905, tkt, SNE25_10190, SNE25_10195, SNE25_14490, SNE25_14495.
9. D-Fructose 6-phosphate <=> alpha-D-Glucose 6-phosphate. alpha-D-Glucose 6-phosphate <=> D-Fructose 6-phosphate (R13199, EC 5.3.1.9). Catalysed by glucose-6-phosphate isomerase: pgi (SNE25_06115).
10. alpha-D-Glucose 6-phosphate <=> beta-D-Glucose 6-phosphate (R02739, EC 5.3.1.9). Catalysed by glucose-6-phosphate isomerase: pgi.

Reaction sequence 4:
1. Acetyl-CoA + Oxaloacetate <=> Citrate. Citrate + CoA <=> Acetyl-CoA + H2O + Oxaloacetate (R00351, EC 2.3.3.1). Catalysed by citrate synthase: SNE25_14400.
2. Citrate <=> Isocitrate. Citrate <=> cis-Aconitate + H2O (R01325, EC 4.2.1.3). Catalysed by aconitate hydratase A / 2-methylisocitrate dehydratase: SNE25_30055. Then: Isocitrate <=> cis-Aconitate + H2O (R01900, EC 4.2.1.3). Catalysed by aconitate hydratase A / 2-methylisocitrate dehydratase: SNE25_30055. Alternatively: Citrate <=> Isocitrate (R01324, EC 4.2.1.3). Catalysed by aconitate hydratase A / 2-methylisocitrate dehydratase: SNE25_30055.
3. Isocitrate <=> 2-Oxoglutarate. Isocitrate + NADP+ <=> Oxalosuccinate + NADPH + H+ (R01899, EC 1.1.1.42). Catalysed by isocitrate dehydrogenase: SNE25_13875, SNE25_27725. Then: Oxalosuccinate <=> 2-Oxoglutarate + CO2 (R00268, EC 1.1.1.42). Catalysed by isocitrate dehydrogenase: SNE25_13875, SNE25_27725. Alternatively: Isocitrate + NADP+ <=> 2-Oxoglutarate + CO2 + NADPH + H+ (R00267, EC 1.1.1.42). Catalysed by isocitrate dehydrogenase: SNE25_13875, SNE25_27725.
4. 2-Oxoglutarate + Enzyme N6-(lipoyl)lysine => [Dihydrolipoyllysine-residue succinyltransferase] S-succinyldihydrolipoyllysine. 2-Oxoglutarate + Thiamin diphosphate <=> 3-Carboxy-1-hydroxypropyl-ThPP + CO2 (R00621, EC 1.2.4.2). Catalysed by 2-oxoglutarate dehydrogenase E1 component: SNE25_29100. Then: 3-Carboxy-1-hydroxypropyl-ThPP + Enzyme N6-(lipoyl)lysine <=> [Dihydrolipoyllysine-residue succinyltransferase] S-succinyldihydrolipoyllysine + Thiamin diphosphate (R03316, EC 1.2.4.2). Catalysed by 2-oxoglutarate dehydrogenase E1 component: SNE25_29100. Alternatively: 2-Oxoglutarate + Enzyme N6-(lipoyl)lysine <=> [Dihydrolipoyllysine-residue succinyltransferase] S-succinyldihydrolipoyllysine + CO2 (R01700, EC 1.2.4.2). Catalysed by 2-oxoglutarate dehydrogenase E1 component: SNE25_29100.
5. [Dihydrolipoyllysine-residue succinyltransferase] S-succinyldihydrolipoyllysine => Succinyl-CoA + Enzyme N6-(dihydrolipoyl)lysine. Succinyl-CoA + Enzyme N6-(dihydrolipoyl)lysine <=> CoA + [Dihydrolipoyllysine-residue succinyltransferase] S-succinyldihydrolipoyllysine (R02570, EC 2.3.1.61). Catalysed by 2-oxoglutarate dehydrogenase E2 component (dihydrolipoamide succinyltransferase): SNE25_16745, odhB (SNE25_29095).
6. Enzyme N6-(dihydrolipoyl)lysine <=> Enzyme N6-(lipoyl)lysine. Enzyme N6-(dihydrolipoyl)lysine + NAD+ <=> Enzyme N6-(lipoyl)lysine + NADH + H+ (R07618, EC 1.8.1.4). Catalysed by dihydrolipoyl dehydrogenase: lpdA (SNE25_06460), lpdA (SNE25_11800), lpdA (SNE25_15580).
7. Succinyl-CoA <=> Succinate. ATP + Succinate + CoA <=> ADP + Orthophosphate + Succinyl-CoA (R00405, EC 6.2.1.5). Catalysed by succinyl-CoA synthetase alpha subunit: sucD (SNE25_28575); succinyl-CoA synthetase beta subunit: sucC (SNE25_11750).
8. Succinate <=> Fumarate. Quinone + Succinate <=> Hydroquinone + Fumarate (R02164, EC 1.3.5.1). Catalysed by succinate dehydrogenase flavoprotein subunit: SNE25_01405; succinate dehydrogenase iron-sulfur subunit: SNE25_01410; succinate dehydrogenase cytochrome b subunit: SNE25_01400.
9. Fumarate <=> (S)-Malate. (S)-Malate <=> Fumarate + H2O (R01082, EC 4.2.1.2). Catalysed by fumarate hydratase, class II: fumC (SNE25_01245).
10. (S)-Malate <=> Oxaloacetate. (S)-Malate + Quinone <=> Oxaloacetate + Hydroquinone (R00361, EC 1.1.5.4). Catalysed by malate dehydrogenase (quinone): SNE25_15125.

Reaction sequence 5:
1. Pyruvate <=> (S)-2-Acetolactate. (S)-2-Acetolactate + CO2 <=> 2 Pyruvate (R00226, EC 2.2.1.6). Catalysed by acetolactate synthase I/II/III large subunit: ilvB (SNE25_07755), ilvB (SNE25_19850); acetolactate synthase I/III small subunit: ilvN (SNE25_07750).
2. (S)-2-Acetolactate <=> 3-Hydroxy-3-methyl-2-oxobutanoic acid (R05071, EC 1.1.1.86). Catalysed by ketol-acid reductoisomerase: ilvC (SNE25_07745).
3. 3-Hydroxy-3-methyl-2-oxobutanoic acid => (R)-2,3-Dihydroxy-3-methylbutanoate. (R)-2,3-Dihydroxy-3-methylbutanoate + NADP+ <=> 3-Hydroxy-3-methyl-2-oxobutanoic acid + NADPH + H+ (R04440, EC 1.1.1.86). Catalysed by ketol-acid reductoisomerase: ilvC.
  Alternative to steps 2-3: (S)-2-Acetolactate => (R)-2,3-Dihydroxy-3-methylbutanoate. (R)-2,3-Dihydroxy-3-methylbutanoate + NADP+ <=> (S)-2-Acetolactate + NADPH + H+ (R04439, EC 1.1.1.86). Catalysed by ketol-acid reductoisomerase: ilvC.
4. (R)-2,3-Dihydroxy-3-methylbutanoate <=> 3-Methyl-2-oxobutanoic acid. (R)-2,3-Dihydroxy-3-methylbutanoate <=> 3-Methyl-2-oxobutanoic acid + H2O (R04441, EC 4.2.1.9). Catalysed by dihydroxy-acid dehydratase: ilvD (SNE25_07760).
5. 3-Methyl-2-oxobutanoic acid <=> L-Valine. L-Valine + 2-Oxoglutarate <=> 3-Methyl-2-oxobutanoic acid + L-Glutamate (R01214, EC 2.6.1.42). Catalysed by branched-chain amino acid aminotransferase: SNE25_27585, SNE25_29580.
6. New starting compound: 2-Oxobutanoate <=> (S)-2-Aceto-2-hydroxybutanoate. Pyruvate + 2-Oxobutanoate <=> (S)-2-Aceto-2-hydroxybutanoate + CO2 (R08648, EC 2.2.1.6). Catalysed by acetolactate synthase I/II/III large subunit: ilvB; acetolactate synthase I/III small subunit: ilvN.
7. (S)-2-Aceto-2-hydroxybutanoate <=> (R)-3-Hydroxy-3-methyl-2-oxopentanoate (R05069, EC 1.1.1.86). Catalysed by ketol-acid reductoisomerase: ilvC.
8. (R)-3-Hydroxy-3-methyl-2-oxopentanoate => (R)-2,3-Dihydroxy-3-methylpentanoate. (R)-2,3-Dihydroxy-3-methylpentanoate + NADP+ <=> (R)-3-Hydroxy-3-methyl-2-oxopentanoate + NADPH + H+ (R05068, EC 1.1.1.86). Catalysed by ketol-acid reductoisomerase: ilvC.
9. (R)-2,3-Dihydroxy-3-methylpentanoate <=> (S)-3-Methyl-2-oxopentanoic acid. (R)-2,3-Dihydroxy-3-methylpentanoate <=> (S)-3-Methyl-2-oxopentanoic acid + H2O (R05070, EC 4.2.1.9). Catalysed by dihydroxy-acid dehydratase: ilvD.
10. (S)-3-Methyl-2-oxopentanoic acid <=> L-Isoleucine. L-Isoleucine + 2-Oxoglutarate <=> (S)-3-Methyl-2-oxopentanoic acid + L-Glutamate (R02199, EC 2.6.1.42). Catalysed by branched-chain amino acid aminotransferase: SNE25_27585, SNE25_29580.

Reaction sequence 6:
1. 5-Phospho-alpha-D-ribose 1-diphosphate + L-Glutamine <=> 5-Phosphoribosylamine. 5-Phosphoribosylamine + Diphosphate + L-Glutamate <=> L-Glutamine + 5-Phospho-alpha-D-ribose 1-diphosphate + H2O (R01072, EC 2.4.2.14). Catalysed by amidophosphoribosyltransferase: SNE25_10420.
2. 5-Phosphoribosylamine <=> 5'-Phosphoribosylglycinamide. ATP + 5-Phosphoribosylamine + Glycine <=> ADP + Orthophosphate + 5'-Phosphoribosylglycinamide (R04144, EC 6.3.4.13). Catalysed by phosphoribosylamine---glycine ligase: purD (SNE25_30420).
3. 5'-Phosphoribosylglycinamide <=> 5'-Phosphoribosyl-N-formylglycinamide. 10-Formyltetrahydrofolate + 5'-Phosphoribosylglycinamide <=> Tetrahydrofolate + 5'-Phosphoribosyl-N-formylglycinamide (R04325, EC 2.1.2.2). Catalysed by phosphoribosylglycinamide formyltransferase 1: purN (SNE25_06605).
4. 5'-Phosphoribosyl-N-formylglycinamide <=> 2-(Formamido)-N1-(5'-phosphoribosyl)acetamidine. ATP + 5'-Phosphoribosyl-N-formylglycinamide + L-Glutamine + H2O <=> ADP + Orthophosphate + 2-(Formamido)-N1-(5'-phosphoribosyl)acetamidine + L-Glutamate (R04463, EC 6.3.5.3). Catalysed by phosphoribosylformylglycinamidine synthase subunit PurS: purS (SNE25_24695); phosphoribosylformylglycinamidine synthase subunit PurQ / glutaminase: purQ (SNE25_29890); phosphoribosylformylglycinamidine synthase subunit PurL: purL (SNE25_11855).
5. 2-(Formamido)-N1-(5'-phosphoribosyl)acetamidine <=> Aminoimidazole ribotide. ATP + 2-(Formamido)-N1-(5'-phosphoribosyl)acetamidine <=> ADP + Orthophosphate + Aminoimidazole ribotide (R04208, EC 6.3.3.1). Catalysed by phosphoribosylformylglycinamidine cyclo-ligase: SNE25_11810.
6. Aminoimidazole ribotide <=> 5-Carboxyamino-1-(5-phospho-D-ribosyl)imidazole. ATP + Aminoimidazole ribotide + HCO3- <=> ADP + Orthophosphate + 5-Carboxyamino-1-(5-phospho-D-ribosyl)imidazole (R07404, EC 6.3.4.18). Catalysed by 5-(carboxyamino)imidazole ribonucleotide synthase: SNE25_13885.
7. 5-Carboxyamino-1-(5-phospho-D-ribosyl)imidazole <=> 1-(5-Phospho-D-ribosyl)-5-amino-4-imidazolecarboxylate (R07405, EC 5.4.99.18). Catalysed by 5-(carboxyamino)imidazole ribonucleotide mutase: purE (SNE25_13890).
8. 1-(5-Phospho-D-ribosyl)-5-amino-4-imidazolecarboxylate <=> 1-(5'-Phosphoribosyl)-5-amino-4-(N-succinocarboxamide)-imidazole. ATP + 1-(5-Phospho-D-ribosyl)-5-amino-4-imidazolecarboxylate + L-Aspartate <=> ADP + Orthophosphate + 1-(5'-Phosphoribosyl)-5-amino-4-(N-succinocarboxamide)-imidazole (R04591, EC 6.3.2.6). Catalysed by phosphoribosylaminoimidazole-succinocarboxamide synthase: SNE25_16710.
9. 1-(5'-Phosphoribosyl)-5-amino-4-(N-succinocarboxamide)-imidazole <=> 1-(5'-Phosphoribosyl)-5-amino-4-imidazolecarboxamide. 1-(5'-Phosphoribosyl)-5-amino-4-(N-succinocarboxamide)-imidazole <=> Fumarate + 1-(5'-Phosphoribosyl)-5-amino-4-imidazolecarboxamide (R04559, EC 4.3.2.2). Catalysed by adenylosuccinate lyase: purB (SNE25_21655).
10. 1-(5'-Phosphoribosyl)-5-amino-4-imidazolecarboxamide <=> 1-(5'-Phosphoribosyl)-5-formamido-4-imidazolecarboxamide. 10-Formyltetrahydrofolate + 1-(5'-Phosphoribosyl)-5-amino-4-imidazolecarboxamide <=> Tetrahydrofolate + 1-(5'-Phosphoribosyl)-5-formamido-4-imidazolecarboxamide (R04560, EC 2.1.2.3). Catalysed by phosphoribosylaminoimidazolecarboxamide formyltransferase / IMP cyclohydrolase: purH (SNE25_28485).
11. 1-(5'-Phosphoribosyl)-5-formamido-4-imidazolecarboxamide <=> IMP. IMP + H2O <=> 1-(5'-Phosphoribosyl)-5-formamido-4-imidazolecarboxamide (R01127, EC 3.5.4.10). Catalysed by phosphoribosylaminoimidazolecarboxamide formyltransferase / IMP cyclohydrolase: purH.

Reaction sequence 7:
1. alpha-D-Glucose <=> alpha-D-Glucose 6-phosphate. ATP + alpha-D-Glucose <=> ADP + alpha-D-Glucose 6-phosphate (R01786, EC 2.7.1.2). Catalysed by glucokinase: SNE25_22525, SNE25_25960. Alternatively: Polyphosphate + alpha-D-Glucose <=> Polyphosphate + alpha-D-Glucose 6-phosphate (R02189, EC 2.7.1.63). Catalysed by polyphosphate glucokinase: SNE25_05215.
2. alpha-D-Glucose 6-phosphate <=> D-Fructose 6-phosphate. Reaction R13199 (pgi), as in step 9 of reaction sequence 3.
3. D-Fructose 6-phosphate <=> D-Fructose 1,6-bisphosphate. ATP + D-Fructose 6-phosphate <=> ADP + D-Fructose 1,6-bisphosphate (R00756, EC 2.7.1.11). Catalysed by 6-phosphofructokinase 1: pfkA (SNE25_02775), pfkA (SNE25_27085).
4. D-Fructose 1,6-bisphosphate <=> Glycerone phosphate + D-Glyceraldehyde 3-phosphate (R01068, EC 4.1.2.13). Catalysed by fructose-bisphosphate aldolase, class I: SNE25_15495; fructose-bisphosphate aldolase, class II: fbaA (SNE25_17900).
5. Glycerone phosphate <=> D-Glyceraldehyde 3-phosphate. D-Glyceraldehyde 3-phosphate <=> Glycerone phosphate (R01015, EC 5.3.1.1). Catalysed by triosephosphate isomerase (TIM): tpiA (SNE25_22935).
6. D-Glyceraldehyde 3-phosphate <=> 3-Phospho-D-glyceroyl phosphate. D-Glyceraldehyde 3-phosphate + Orthophosphate + NAD+ <=> 3-Phospho-D-glyceroyl phosphate + NADH + H+ (R01061, EC 1.2.1.12). Catalysed by glyceraldehyde 3-phosphate dehydrogenase (phosphorylating): SNE25_04025, gap (SNE25_07815), gap (SNE25_20715), gap (SNE25_27095), gap (SNE25_30475).
7. 3-Phospho-D-glyceroyl phosphate <=> 3-Phospho-D-glycerate. ATP + 3-Phospho-D-glycerate <=> ADP + 3-Phospho-D-glyceroyl phosphate (R01512, EC 2.7.2.3). Catalysed by phosphoglycerate kinase: SNE25_07830.
8. 3-Phospho-D-glycerate <=> 2-Phospho-D-glycerate. 2-Phospho-D-glycerate <=> 3-Phospho-D-glycerate (R01518, EC 5.4.2.11, 5.4.2.12). Catalysed by 2,3-bisphosphoglycerate-dependent phosphoglycerate mutase: gpmA (SNE25_18510); 2,3-bisphosphoglycerate-independent phosphoglycerate mutase: gpmI (SNE25_10480).
9. 2-Phospho-D-glycerate <=> Phosphoenolpyruvate. 2-Phospho-D-glycerate <=> Phosphoenolpyruvate + H2O (R00658, EC 4.2.1.11). Catalysed by enolase 1/2/3: eno (SNE25_28535).
10. Phosphoenolpyruvate <=> Pyruvate. ATP + Pyruvate <=> ADP + Phosphoenolpyruvate (R00200, EC 2.7.1.40). Catalysed by pyruvate kinase: pyk (SNE25_03515).

Reaction sequence 8:
1. L-Glutamate <=> L-Glutamyl-tRNA(Glu). tRNA(Glu) + L-Glutamate + ATP <=> L-Glutamyl-tRNA(Glu) + Diphosphate + AMP (R05578, EC 6.1.1.17). Catalysed by glutamyl-tRNA synthetase: gltX (SNE25_02600).
2. L-Glutamyl-tRNA(Glu) <=> (S)-4-Amino-5-oxopentanoate. L-Glutamyl-tRNA(Glu) + NADPH + H+ <=> (S)-4-Amino-5-oxopentanoate + tRNA(Glu) + NADP+ (R04109, EC 1.2.1.70). Catalysed by glutamyl-tRNA reductase: hemA (SNE25_07640).
3. (S)-4-Amino-5-oxopentanoate <=> 5-Aminolevulinate. 5-Aminolevulinate <=> (S)-4-Amino-5-oxopentanoate (R02272, EC 5.4.3.8). Catalysed by glutamate-1-semialdehyde 2,1-aminomutase: hemL (SNE25_07660), SNE25_14485.
4. 5-Aminolevulinate <=> Porphobilinogen. 2 5-Aminolevulinate <=> Porphobilinogen + 2 H2O (R00036, EC 4.2.1.24). Catalysed by porphobilinogen synthase: hemB (SNE25_07655).
5. Porphobilinogen <=> Hydroxymethylbilane. 4 Porphobilinogen + H2O <=> Hydroxymethylbilane + 4 Ammonia (R00084, EC 2.5.1.61). Catalysed by hydroxymethylbilane synthase: hemC (SNE25_07650).
6. Hydroxymethylbilane <=> Uroporphyrinogen III. Hydroxymethylbilane <=> Uroporphyrinogen III + H2O (R03165, EC 4.2.1.75). Catalysed by uroporphyrinogen-III synthase: SNE25_06350.
7. Uroporphyrinogen III <=> Coproporphyrinogen III. Uroporphyrinogen III <=> Coproporphyrinogen III + 4 CO2 (R03197, EC 4.1.1.37). Catalysed by uroporphyrinogen decarboxylase: hemE (SNE25_07680).
8. Coproporphyrinogen III <=> Protoporphyrinogen IX. Coproporphyrinogen III + Oxygen <=> Protoporphyrinogen IX + 2 CO2 + 2 H2O (R03220, EC 1.3.3.3). Catalysed by coproporphyrinogen III oxidase: hemF (SNE25_18430).
9. Protoporphyrinogen IX <=> Protoporphyrin. Protoporphyrinogen IX + 3 Acceptor <=> Protoporphyrin + 3 Reduced acceptor (R12605, EC 1.3.99.-). Catalysed by protoporphyrinogen IX oxidase: hemJ (SNE25_07685).
10. Protoporphyrin <=> Heme. Protoporphyrin + Fe2+ <=> Heme + 2 H+ (R00310, EC 4.98.1.1). Catalysed by protoporphyrin/coproporphyrin ferrochelatase: hemH (SNE25_31715).

Reaction sequence 9:
1. ADP <=> dADP. dADP + Thioredoxin disulfide + H2O <=> Thioredoxin + ADP (R02017, EC 1.17.4.1). Catalysed by ribonucleoside-diphosphate reductase alpha chain: SNE25_03520, SNE25_28590; ribonucleoside-diphosphate reductase beta chain: SNE25_28585.
2. dADP <=> dATP. ATP + dADP <=> ADP + dATP (R01137, EC 2.7.4.6). Catalysed by nucleoside-diphosphate kinase: SNE25_05620.
3. New starting compound: GDP <=> dGDP. dGDP + Thioredoxin disulfide + H2O <=> GDP + Thioredoxin (R02019, EC 1.17.4.1). Catalysed by ribonucleoside-diphosphate reductase alpha chain: SNE25_03520, SNE25_28590; ribonucleoside-diphosphate reductase beta chain: SNE25_28585.
4. dGDP <=> dGTP. ATP + dGDP <=> ADP + dGTP (R01857, EC 2.7.4.6). Catalysed by nucleoside-diphosphate kinase: SNE25_05620.

This pathway is Metabolic pathways - Mucilaginibacter sabulilitoris.
KEGG pathway msab01100
Class: Pathway map
